One subsystem of AGORA2 Gottschalkia purinilyticum DSM 1384, a genome-scale metabolic model of Gottschalkia purinilyticum DSM 1384, version 2.01: 6 reactions and 4 genes.
Reactions are grouped by the subsystem they have in other AGORA2 strains.

1. 4-Hydroxy-L-threonine synthase, EC 4.2.3.1
   H2O + O-Phospho-4-hydroxy-L-threonine -> 4-Hydroxy-L-threonine + phosphate  (cytoplasm)
   Genes: CLPU_RS13145

2. Erythrose 4-phosphate dehydrogenase, EC 1.2.1.72
   D-Erythrose 4-phosphate + H2O + NAD+ <-> 4-Phospho-D-erythronate + 2 H+ + NADH  (cytoplasm)
   Genes: CLPU_RS01395

3. Pyridoxine 5-Phosphate Oxidase, EC 1.4.3.5
   O2 + Pyridoxine 5-phosphate -> Hydrogen peroxide + Pyridoxal 5-phosphate  (cytoplasm)
   Genes: CLPU_RS15890

4. pyridoxine 5-phosphate oxidase (anaerboic, EC 1.4.3.5
   NAD+ + Pyridoxine 5-phosphate -> H+ + NADH + Pyridoxal 5-phosphate  (cytoplasm)

5. Pyridoxine biosynthesis glutamine amidotransferase, EC 2.4.2.-
   Glyceraldehyde 3-phosphate + L-glutamine + D-ribulose 5-phosphate(2-) -> L-glutamate + 3 H2O + H+ + phosphate + Pyridoxal 5-phosphate  (cytoplasm)
   Genes: CLPU_RS00815

6. Pyridoxamine 5-Phosphate Oxidase, EC 1.4.3.5
   H2O + O2 + Pyridoxamine 5-phosphate -> Hydrogen peroxide + Ammonium + Pyridoxal 5-phosphate  (cytoplasm)
   Genes: CLPU_RS15890

Subsystem: Vitamin B6 metabolism